One subsystem of NL_bin_2_pep (JianfengLiu1/Biohydrogen_GEMs_iMeta), a genome-scale metabolic model of an organism or community that the file does not name: 7 reactions and 6 genes.
The model file names no subsystems; reactions are grouped by the subsystem or pathway that their identifiers have in BiGG, VMH, KEGG or MetaCyc, so a group may be only a fragment of its pathway.

- ATP + Formate + 5,6,7,8-Tetrahydrofolate => 10-Formyltetrahydrofolate + ADP + Phosphate in the cytosol. Formate-tetrahydrofolate ligase (EC 6.3.4.3), encoded by NL_bin_2_GM001957.
- H2O + 5,10-Methenyltetrahydrofolate <=> 10-Formyltetrahydrofolate + H+ in the cytosol. Methenyltetrahydrofolate cyclohydrolase (EC 1.5.1.15, 3.5.4.9), encoded by NL_bin_2_GM000299 or NL_bin_2_GM001957.
- Glycolaldehyde + H2O + NAD+ => Glycolate + 2 H+ + NADH in the cytosol. Glycolaldehyde dehydrogenase (EC 1.2.1.21), encoded by NL_bin_2_GM001576.
- Glycine + NAD+ + 5,6,7,8-Tetrahydrofolate => CO2 + 5,10-Methylenetetrahydrofolate + NADH + Ammonium in the cytosol. Glycine Cleavage System (EC 1.4.4.2, 1.8.1.4, 2.1.2.10), encoded by NL_bin_2_GM000071 and NL_bin_2_GM000455.
- 5,10-Methylenetetrahydrofolate + NADP+ <=> 5,10-Methenyltetrahydrofolate + NADPH in the cytosol. Methylenetetrahydrofolate dehydrogenase (NADP) (EC 1.5.1.5), encoded by NL_bin_2_GM000299 or NL_bin_2_GM001957.
- 2 H+ + 5,10-Methylenetetrahydrofolate + NADH => 5-Methyltetrahydrofolate + NAD+ in the cytosol. 5,10-methylenetetrahydrofolate reductase (NADH) (EC 1.5.1.20), encoded by NL_bin_2_GM000060.
- 2 H+ + 5,10-Methylenetetrahydrofolate + NADPH => 5-Methyltetrahydrofolate + NADP+ in the cytosol. 5 10 methylenetetrahydrofolatereductase  NADPH (EC 1.5.1.20), encoded by NL_bin_2_GM000060.

Subsystem: Folate Metabolism